v4.1.2 (Halion1/dFBA-Y.lipo): Nicotinate and nicotinamide metabolism
Organism: Yarrowia lipolytica
30 reactions and 20 genes.

1. 5'-nucleotidase (CMP), EC 3.1.3.-
   CMP + H2O -> cytidine + phosphate  (cytoplasm)
   Genes: YALI0F26785g
   Evidence: PMID 11934891, 23670538
   Note: Reaction included due to orthology and bidirectional BLAST with S. cerevisiae gene, added by getModelFromHomology

2. 5'-nucleotidase (IMP), EC 3.1.3.99
   H2O + IMP -> inosine + phosphate  (cytoplasm)
   Genes: YALI0E11913g
   Evidence: PMID 12735798
   Note: Reaction included due to orthology and bidirectional BLAST with S. cerevisiae gene, added by getModelFromHomology

3. inosine phosphorylase, EC 2.4.2.1
   inosine + phosphate <-> alpha-D-ribose 1-phosphate + hypoxanthine  (cytoplasm)
   Genes: YALI0F30129g
   Evidence: PMID 23670538
   Note: Reaction included due to orthology and bidirectional BLAST with S. cerevisiae gene, added by getModelFromHomology

4. guanosine phosphorylase, EC 2.4.2.1
   guanosine + phosphate <-> alpha-D-ribose 1-phosphate + guanine  (cytoplasm)
   Genes: YALI0F30129g
   Evidence: PMID 23670538
   Note: Reaction included due to orthology and bidirectional BLAST with S. cerevisiae gene, added by getModelFromHomology

5. purine-nucleoside phosphorylase (nicotinate), EC 2.4.2.1
   phosphate + nicotinate D-ribonucleoside <-> alpha-D-ribose 1-phosphate + H+ + nicotinate  (cytoplasm)
   Genes: YALI0F30129g
   Note: Reaction curated by previous model reconstruction (iNL895, iYL619_PCP, etc.)

6. NAPRtase, EC 6.3.4.21
   H+ + nicotinate + PRPP -> diphosphate + nicotinic acid D-ribonucleotide  (cytoplasm)
   Genes: YALI0B00220g
   Note: Reaction included due to orthology and bidirectional BLAST with S. cerevisiae gene, added by getModelFromHomology

7. nicotinate-nucleotide adenylyltransferase, EC 2.7.7.1, 2.7.7.18
   ATP + H+ + nicotinic acid D-ribonucleotide -> deamido-NAD(+) + diphosphate  (cytoplasm)
   Genes: YALI0E25652g
   Evidence: PMID 15078171
   Note: Reaction included due to orthology and bidirectional BLAST with S. cerevisiae gene, added by getModelFromHomology

8. NAD synthase, EC 6.3.5.1
   ATP + deamido-NAD(+) + H2O + L-glutamine -> AMP + diphosphate + H+ + L-glutamate + NAD  (cytoplasm)
   Genes: YALI0A20108g
   Evidence: PMID 12771147
   Note: Reaction included due to orthology and bidirectional BLAST with S. cerevisiae gene, added by getModelFromHomology

9. 5'-nucleotidase (UMP), EC 3.1.3.-
   H2O + UMP -> phosphate + uridine  (cytoplasm)
   Genes: YALI0F26785g
   Evidence: PMID 11934891, 23670538
   Note: Reaction included due to orthology and bidirectional BLAST with S. cerevisiae gene, added by getModelFromHomology

10. uridine hydrolase, EC 3.2.2.3
   H2O + uridine -> D-ribose + uracil  (cytoplasm)
   Genes: YALI0F03597g
   Evidence: PMID 23670538
   Note: Reaction included due to orthology and bidirectional BLAST with S. cerevisiae gene, added by getModelFromHomology

11. NAD diphosphatase, EC 3.6.1.22
   H2O + NAD -> AMP + 2 H+ + NMN  (peroxisome)
   Genes: YALI0F08283g
   Note: Reaction included due to orthology with S. cerevisiae gene, added by getModelFromHomology

12. NAD kinase, EC 2.7.1.23, 2.7.1.86
   ATP + NAD -> ADP + H+ + NADP(+)  (cytoplasm)
   Genes: YALI0E23991g or YALI0E27874g
   Evidence: PMID 15978040

13. succinate-semialdehyde dehydrogenase (NADP), EC 1.2.1.16
   H2O + NADP(+) + succinic semialdehyde -> 2 H+ + NADPH + succinate  (cytoplasm)
   Genes: YALI0F26191g
   Evidence: PMID 11031268
   Note: Reaction included due to bidirectional BLAST with S. cerevisiae gene, added by getModelFromHomology

14. NAD kinase, EC 2.7.1.23, 2.7.1.86
   ATP + NAD -> ADP + H+ + NADP(+)  (mitochondrion)
   Genes: YALI0E17963g or YALI0E23991g or YALI0E27874g
   Evidence: PMID 15978040

15. NAD nucleosidase nuclear, EC 3.5.1.-
   H2O + NAD -> ADP-ribose + H+ + nicotinamide  (nucleus)
   Genes: YALI0C23034g or YALI0F11583g
   Evidence: PMID 17482543
   Note: Reaction included due to orthology and bidirectional BLAST with S. cerevisiae gene, added by getModelFromHomology

16. NAD synthase, EC 6.3.5.1
   ATP + deamido-NAD(+) + H2O + L-glutamine <-> AMP + diphosphate + H+ + L-glutamate + NAD  (nucleus)
   Genes: YALI0A20108g
   Evidence: PMID 12771147
   Note: Reaction included due to orthology and bidirectional BLAST with S. cerevisiae gene, added by getModelFromHomology

17. NADH kinase, EC 2.7.1.23, 2.7.1.86
   ATP + NADH -> ADP + H+ + NADPH  (cytoplasm)
   Genes: YALI0E23991g or YALI0E27874g
   Evidence: PMID 15978040

18. NADH kinase mitochondrial, EC 2.7.1.23, 2.7.1.86
   ATP + NADH -> ADP + H+ + NADPH  (mitochondrion)
   Genes: YALI0E17963g or YALI0E23991g or YALI0E27874g
   Evidence: PMID 15978040

19. NAPRtase, EC 6.3.4.21
   H+ + nicotinate + PRPP -> diphosphate + nicotinic acid D-ribonucleotide  (mitochondrion)
   Genes: YALI0B00220g
   Note: Reaction included due to orthology and bidirectional BLAST with S. cerevisiae gene, added by getModelFromHomology

20. nicotinamide-nucleotide adenylyltransferase, EC 2.7.7.1, 2.7.7.18
   ATP + H+ + NMN -> diphosphate + NAD  (nucleus)
   Genes: YALI0E25652g
   Evidence: PMID 15078171
   Note: Reaction included due to orthology and bidirectional BLAST with S. cerevisiae gene, added by getModelFromHomology

21. nicotinate-nucleotide diphosphorylase (carboxylating), EC 2.4.2.19
   2 H+ + PRPP + quinolinate -> CO2 + diphosphate + nicotinic acid D-ribonucleotide  (cytoplasm)
   Genes: YALI0E07073g
   Note: Reaction included due to bidirectional BLAST with S. cerevisiae gene, added by getModelFromHomology

22. nicotinate-nucleotide diphosphorylase (carboxylating), EC 2.4.2.19
   2 H+ + PRPP + quinolinate -> CO2 + diphosphate + nicotinic acid D-ribonucleotide  (mitochondrion)
   Genes: YALI0E07073g
   Note: Reaction included due to bidirectional BLAST with S. cerevisiae gene, added by getModelFromHomology

23. guanosine phosphorylase, EC 2.4.2.1
   guanosine + phosphate <-> alpha-D-ribose 1-phosphate + guanine  (mitochondrion)
   Genes: YALI0F30129g
   Evidence: PMID 23670538
   Note: Reaction included due to orthology and bidirectional BLAST with S. cerevisiae gene, added by getModelFromHomology

24. nicotinamidase, EC 3.5.1.19
   H2O + nicotinamide -> ammonium + nicotinate  (cytoplasm)
   Genes: YALI0A21153g
   Note: Reaction included due to orthology and bidirectional BLAST with S. cerevisiae gene, added by getModelFromHomology

25. nicotinamide-nucleotide adenylyltransferase, EC 2.7.7.1, 2.7.7.18
   ATP + H+ + NMN -> diphosphate + NAD  (cytoplasm)
   Genes: YALI0E25652g
   Evidence: PMID 15078171
   Note: Reaction included due to orthology and bidirectional BLAST with S. cerevisiae gene, added by getModelFromHomology

26. purine-nucleoside phosphorylase, EC 2.4.2.1, 2.4.2.28, 3.2.2.3
   nicotinamide ribose + phosphate -> alpha-D-ribose 1-phosphate + H+ + nicotinamide  (cytoplasm)
   Genes: YALI0F03597g and YALI0B13420g and YALI0F30129g
   Evidence: PMID 17482543
   Note: Reaction included due to orthology and bidirectional BLAST with S. cerevisiae gene, added by getModelFromHomology

27. ribosylnicotinamide kinase, EC 2.7.1.173, 2.7.1.22
   ATP + nicotinamide ribose -> ADP + H+ + NMN  (cytoplasm)
   Genes: YALI0B14729g
   Evidence: PMID 15137942
   Note: Reaction included due to orthology with S. cerevisiae gene, added by getModelFromHomology

28. nucleotidase (NMN), EC 3.1.3.5
   H2O + NMN -> nicotinamide ribose + phosphate  (cytoplasm)
   Genes: YALI0A08217g or YALI0C19866g
   Note: Reaction curated by previous model reconstruction (iNL895, iYL619_PCP, etc.)

29. nucleotidase (nicotinate D-ribonucleotide), EC 3.1.3.5
   H2O + nicotinate D-ribonucleotide -> phosphate + nicotinate D-ribonucleoside  (cytoplasm)
   Genes: YALI0A08217g or YALI0C19866g
   Note: Reaction curated by previous model reconstruction (iNL895, iYL619_PCP, etc.)

30. nicotinate riboside kinase, EC 2.7.1.22
   ATP + nicotinate D-ribonucleoside -> ADP + H+ + nicotinate D-ribonucleotide  (cytoplasm)
   Genes: YALI0B14729g
   Note: Reaction curated by previous model reconstruction (iNL895, iYL619_PCP, etc.)

Genes: YALI0F26785g, YALI0E11913g, YALI0F08283g, YALI0E23991g, YALI0E27874g, YALI0E17963g, YALI0C23034g, YALI0F11583g, YALI0A20108g, YALI0B00220g, YALI0A21153g, YALI0E25652g, YALI0E07073g, YALI0F03597g, YALI0B13420g, YALI0F30129g, YALI0B14729g, YALI0F26191g, YALI0A08217g, YALI0C19866g